One subsystem of Coprococcus comes ATCC 27758 (cgj-tang/MAMBO_MCMC_run), a genome-scale metabolic model of Coprococcus comes ATCC 27758: 3 reactions and 5 genes.
The model file names no subsystems; reactions are grouped by the subsystem or pathway that their identifiers have in BiGG, VMH, KEGG or MetaCyc, so a group may be only a fragment of its pathway.

- Adenosyl cobinamide + GTP => Adenosyl cobinamide phosphate + GDP + proton in the cytosol. Adenosyl cobinamide kinase (GTP) (EC 2.7.1.156), encoded by 0000000.0.peg.1465 [g22].
- Co2+ + sirohydrochlorin => cobalt-precorrin 2 + proton in the cytosol. sirohydrochlorin cobaltochelatase, irreversible (EC 4.99.1.3), encoded by 0000000.0.peg.141 [g567] and 0000000.0.peg.142 [g568].
- proton + L-Threonine O-3-phosphate => D-1-Aminopropan-2-ol O-phosphate + carbon dioxide in the cytosol. threonine-phosphate decarboxylase (EC 4.1.1.81), encoded by 0000000.0.peg.1468 [g593] or 0000000.0.peg.3104 [g594].

Genes: 0000000.0.peg.1465, 0000000.0.peg.141, 0000000.0.peg.142, 0000000.0.peg.1468, 0000000.0.peg.3104

Subsystem: Vitamin B12 metabolism